342942.7 (emmamglass/ProbioticsAndWomensHealth): Chloroalkane and chloroalkene degradation
Organism: Mediterraneibacter glycyrrhizinilyticus
5 reactions and 11 genes.
The model file names no subsystems; reactions are grouped by the subsystem or pathway that their identifiers have in BiGG, VMH, KEGG or MetaCyc, so a group may be only a fragment of its pathway.
Identifiers like bfr:BF1290 are KEGG genes, often of other species, which seem to stand in for this genome's matching genes.

- cis-3-Chloro-2-propene-1-ol + NAD <=> cis-3-Chloroallyl aldehyde + NADH + H+ in the cytosol. cis-3-Chloro-2-propene-1-ol:NAD+ oxidoreductase (EC 1.1.1.1), encoded by bfr:BF1290 or pbut:DTO10_26270 or cben:EG339_11295 or llw:kw2_1503 or csci:HDCHBGLK_00499 or blo:BL1090.
- H2O + cis-3-Chloroallyl aldehyde => cis-3-Chloroacrylic acid + 3 H+ in the cytosol. rxn06890 (EC 1.2.1.3), encoded by blab:EYS05_02130.
- Ethyne + H2O + ATP + H+ + Reducedferredoxin <=> Ethylene + ADP + Phosphate + Oxidizedferredoxin in the cytosol. Reduced Ferredoxin:Acetylene Oxidoreductase (Atp-Hydrolysing) (EC 1.18.6.1), encoded by carg:RSJ17_18420 or cle:Clole_0452 or amol:AMOL_2248 or mmq:MmarC5_1528.
- 2-Chloroethanal + H2O + NAD <=> Chloroacetic acid + NADH + 2 H+ in the cytosol. Chloroacetaldehyde:NAD+ oxidoreductase (EC 1.2.1.-, 1.2.1.3), encoded by blab:EYS05_02130.
- H+ + 3-Oxopropanoate <=> CO2 + Acetaldehyde in the cytosol. rxn04782 (EC 4.1.1.-), no gene assigned.